Pentose phosphate pathway in Providencia alcalifaciens
Subsystem of 126385.6 (emmamglass/ProbioticsAndWomensHealth), a genome-scale metabolic model of Providencia alcalifaciens. It holds 21 reactions and 33 genes.
The model file names no subsystems; reactions are grouped by the subsystem or pathway that their identifiers have in BiGG, VMH, KEGG or MetaCyc, so a group may be only a fragment of its pathway.
The model names genes by KEGG entries, such as pala:CO695_01795. These are probably homologs, not this organism's own genes.

1. Phosphoglucomutase (rxn34262_c), EC 5.4.2.2, 5.4.2.7
   Ribose 1-phosphate <-> alpha-D-Ribose 5-phosphate  (cytosol)
   Genes: pala:CO695_01795 or stur:STURON_00823 or pala:CO695_17430

2. Transketolase (rxn34273_c), EC 2.2.1.1
   D-Xylulose5-phosphate + alpha-D-Ribose 5-phosphate <-> Glyceraldehyde3-phosphate + Sedoheptulose7-phosphate  (cytosol)
   Genes: pala:CO695_01095

3. D-Fructose 6-phosphate:D-glyceraldehyde-3-phosphate glycolaldehyde transferase (rxn27536_c), EC 2.2.1.1
   D-Xylulose5-phosphate + D-Erythrose4-phosphate <-> 6-O-phosphonato-beta-D-fructofuranose + Glyceraldehyde3-phosphate  (cytosol)
   Genes: pala:CO695_01095

4. 2-Deoxy-D-Ribose-5-Phosphate Acetaldehyde-Lyase (D-Glyceraldehyde-3-Phosphate-Forming) (rxn00784_c), EC 4.1.2.4
   deoxyribose-5-phosphate <-> Acetaldehyde + Glyceraldehyde3-phosphate  (cytosol)
   Genes: pala:CO695_01805 or tid:Thein_0176 or pala:CO695_02240

5. Transaldolase (rxn33318_c), EC 2.2.1.2
   Glyceraldehyde3-phosphate + Sedoheptulose7-phosphate <-> D-fructose-6-phosphate + D-Erythrose4-phosphate  (cytosol)
   Genes: pala:CO695_01625

6. 2-Dehydro-3-Deoxy-D-Gluconate-6-Phosphate D-Glyceraldehyde-3-Phosphate-Lyase (rxn03884_c), EC 4.1.2.-, 4.1.2.14
   2-Keto-3-deoxy-6-phosphogluconate <-> Pyruvate + Glyceraldehyde3-phosphate  (cytosol)
   Genes: pala:CO695_02760 or str:Sterm_0677

7. D-Arabino-Hex-3-Ulose-6-Phosphate Isomerase (rxn16622_c), EC 5.3.1.27
   D-arabino-6-Phospho-hex-3-ulose <-> 6-O-phosphonato-beta-D-fructofuranose  (cytosol)
   Genes: mew:MSWAN_0109

8. 2-Deoxy-D-ribose 1-phosphate 1,5-phosphomutase (rxn01986_c), EC 5.4.2.7
   deoxyribose-1-phosphate <-> deoxyribose-5-phosphate  (cytosol)
   Genes: pala:CO695_01795

9. Deoxyribokinase (rxn01987_c), EC 2.7.1.15
   ADP + H+ + deoxyribose-5-phosphate <-> Thyminose + ATP  (cytosol)
   Genes: ect:ECIAI39_4374 or pala:CO695_02235 or mbj:KQ51_01759 or pvl:AOB99_08105 or sod:Sant_2358 or pala:CO695_04445

10. ATP:(R)-glycerate 2-phosphotransferase (rxn27876_c), EC 2.7.1.-, 2.7.1.165, 2.7.1.31
   Glycerate + ATP <-> 2-Phospho-D-glycerate + ADP + H+  (cytosol)
   Genes: pala:CO695_06995

11. 6-phosphoglucose dehydrogenase (rxn38115_c), EC 1.1.1.49
   NADP + beta-D-Glucose 6-phosphate <-> 6-phospho-D-glucono-1-5-lactone + NADPH + H+  (cytosol)
   Genes: pala:CO695_15460 or pala:CO695_15140

12. 6-Phosphogluconolactonase (rxn19018_c), EC 3.1.1.31
   H2O + 6-phospho-D-glucono-1-5-lactone <-> H+ + 6-Phospho-D-gluconate  (cytosol)
   Genes: pala:CO695_18315

13. Phosphogluconate Dehydrogenase (Decarboxylating) (rxn38009_c), EC 1.1.1.351, 1.1.1.44
   6-Phospho-D-gluconate + NADP <-> NADPH + CO2 + D-Ribulose5-phosphate  (cytosol)
   Genes: mkr:MKOR_00050 or pala:CO695_15465 or snu:SPNA45_01674 or pala:CO695_18030

14. 5-phosphoribose isomerase (rxn38284_c), EC 5.3.1.6
   ribose-5-phosphate <-> D-Ribulose5-phosphate  (cytosol)
   Genes: hor:Hore_17930 or pala:CO695_10145

15. Erythrose-4-Phosphate Epimerase (rxn28146_c), EC 5.1.3.1
   D-Ribulose5-phosphate <-> D-Xylulose5-phosphate  (cytosol)
   Genes: pala:CO695_04345

16. Gluconokinase (rxn34226_c), EC 2.7.1.12
   ATP + GLCN <-> ADP + H+ + 6-Phospho-D-gluconate  (cytosol)
   Genes: pala:CO695_02590

17. 6-Phospho-D-gluconate hydro-lyase(2-dehydro-3-deoxy-6-phospho-D-gluconate-forming) (rxn15296_c), EC 4.2.1.12
   6-Phospho-D-gluconate -> H2O + 2-Dehydro-3-deoxy-D-galactonate 6-phosphate  (cytosol)
   Genes: pala:CO695_02755

18. ATP:2-dehydro-3-deoxy-D-gluconate 6-phosphotransferase (rxn15220_c), EC 2.7.1.45
   2-keto-3-deoxygluconate + ATP <-> 2-Dehydro-3-deoxy-D-galactonate 6-phosphate + ADP + H+  (cytosol)
   Genes: llp:GH975_03455

19. Ribokinase (rxn33469_c), EC 2.7.1.15
   ATP + D-Ribose <-> ADP + H+ + ribose-5-phosphate  (cytosol)
   Genes: ect:ECIAI39_4374 or pala:CO695_02235 or mbj:KQ51_01759 or pvl:AOB99_08105 or sod:Sant_2358 or pala:CO695_04445

20. 5-phosphoribose pyrophosphorylase (rxn38273_c), EC 2.7.6.1
   ATP + ribose-5-phosphate <-> AMP + H+ + PRPP  (cytosol)
   Genes: psi:S70_20050

21. D-Glucono-1,5-lactone lactonohydrolase (rxn01107_c), EC 3.1.1.17
   Gluconolactone + H2O <-> GLCN + H+  (cytosol)
   Genes: mgk:FSB76_30125